A KEGG organism pathway
Organism: Ralstonia solanacearum UY031 (Prokaryotes > Bacteria > Betaproteobacteria > Ralstonia)
Genes are placed on KEGG's reference pathway by orthology. The organism may not use every step.
Only part of this genome's gene assignments is listed here. (part 5 of 8)

Reaction sequence 75 (genes listed for only part of it):
4. UDP-L-Ara4N <=> UDP-L-Ara4FN. Reaction R07660.
5. UDP-L-Ara4FN <=> Undecaprenyl phosphate alpha-L-Ara4FN. UDP-L-Ara4FN + di-trans,poly-cis-Undecaprenyl phosphate <=> Undecaprenyl phosphate alpha-L-Ara4FN + UDP (R07661, EC 2.4.2.53). Catalysed by undecaprenyl-phosphate 4-deoxy-4-formamido-L-arabinose transferase: arnC (RSUY_17590).
6. Undecaprenyl phosphate alpha-L-Ara4FN <=> Undecaprenyl phosphate alpha-L-Ara4N. Undecaprenyl phosphate alpha-L-Ara4FN + H2O <=> Undecaprenyl phosphate alpha-L-Ara4N + Formate (R07662, EC 3.5.1.-). Catalysed by undecaprenyl phosphate-alpha-L-ara4FN deformylase: RSUY_17560.

Reaction sequence 76 (genes listed for only part of it):
1. 5-(2-Hydroxyethyl)-4-methylthiazole <=> 4-Methyl-5-(2-phosphooxyethyl)thiazole. Reaction R04448.
2. New starting compound: 4-Amino-5-hydroxymethyl-2-methylpyrimidine <=> 4-Amino-2-methyl-5-(phosphooxymethyl)pyrimidine. ATP + 4-Amino-5-hydroxymethyl-2-methylpyrimidine <=> ADP + 4-Amino-2-methyl-5-(phosphooxymethyl)pyrimidine (R03471, EC 2.7.1.49). Catalysed by hydroxymethylpyrimidine/phosphomethylpyrimidine kinase: thiD.
3. 4-Amino-2-methyl-5-(phosphooxymethyl)pyrimidine <=> 4-Amino-5-hydroxymethyl-2-methylpyrimidine diphosphate. Reaction R04509 (thiD), as in step 7 of reaction sequence 62.
4. 4-Amino-5-hydroxymethyl-2-methylpyrimidine diphosphate + 4-Methyl-5-(2-phosphooxyethyl)thiazole <=> Thiamin monophosphate. 4-Amino-5-hydroxymethyl-2-methylpyrimidine diphosphate + 4-Methyl-5-(2-phosphooxyethyl)thiazole <=> Diphosphate + Thiamin monophosphate (R03223, EC 2.5.1.3). Catalysed by thiamine-phosphate pyrophosphorylase: thiE_1.

Reaction sequence 77:
1. L-Glutamate <=> gamma-L-Glutamyl-L-cysteine. ATP + L-Glutamate + L-Cysteine <=> ADP + Orthophosphate + gamma-L-Glutamyl-L-cysteine (R00894, EC 6.3.2.2). Catalysed by glutamate---cysteine ligase / carboxylate-amine ligase: ybdK (RSUY_01930).
2. gamma-L-Glutamyl-L-cysteine <=> Glutathione. ATP + gamma-L-Glutamyl-L-cysteine + Glycine <=> ADP + Orthophosphate + Glutathione (R00497, EC 6.3.2.3). Catalysed by glutathione synthase: gshB (RSUY_29290).

Reaction sequence 78 (genes listed for only part of it):
1. D-Galactose <=> alpha-D-Galactose (R10619, EC 5.1.3.3). Catalysed by aldose 1-epimerase: galM (RSUY_15050).
2. alpha-D-Galactose <=> alpha-D-Galactose 1-phosphate. Reaction R01092.
3. alpha-D-Galactose 1-phosphate + UDP-glucose <=> UDP-alpha-D-galactose + D-Glucose 1-phosphate. Reaction R00955.
4. UDP-alpha-D-galactose <=> UDP-glucose. UDP-glucose <=> UDP-alpha-D-galactose (R00291, EC 5.1.3.2). Catalysed by UDP-glucose 4-epimerase: lnpD (RSUY_43120).

Reaction sequence 79 (genes listed for only part of it):
1. Pectin <=> Pectate. Pectin + n H2O <=> n Methanol + Pectate (R02362, EC 3.1.1.11). Catalysed by pectinesterase: pemB (RSUY_33220).
2. Pectate <=> Digalacturonate. Pectate + H2O <=> Digalacturonate + Pectate (R02360, EC 3.2.1.15). Catalysed by polygalacturonase: pglA (RSUY_40760).
3. Digalacturonate <=> D-Galacturonate. Reaction R07413.

Reaction sequence 80 (genes listed for only part of it):
1. S,S-Dimethyl-beta-propiothetin <=> 3-(Methylthio)propanoate. Reaction R10333.
2. 3-(Methylthio)propanoate <=> 3-(Methylthio)propanoyl-CoA. ATP + 3-(Methylthio)propanoate + CoA <=> AMP + Diphosphate + 3-(Methylthio)propanoyl-CoA (R10820, EC 6.2.1.44). Catalysed by 3-(methylthio)propionyl---CoA ligase: dmdB (RSUY_20110).
3. 3-(Methylthio)propanoyl-CoA <=> 3-(Methylthio)acryloyl-CoA. 3-(Methylthio)propanoyl-CoA + Acceptor <=> 3-(Methylthio)acryloyl-CoA + Reduced acceptor (R11130, EC 1.3.99.41). Catalysed by 3-(methylsulfanyl)propanoyl-CoA dehydrogenase: RSUY_13440, mmgC_2 (RSUY_27960).
4. 3-(Methylthio)acryloyl-CoA <=> Methanethiol + Acetaldehyde. Reaction R10936.

Further reactions:
  (25R)-3alpha,7alpha,12alpha-Trihydroxy-5beta-cholestan-26-oyl-CoA <=> (25S)-3alpha,7alpha,12alpha-Trihydroxy-5beta-cholestan-26-oyl-CoA (R08734, EC 5.1.99.4). Catalysed by alpha-methylacyl-CoA racemase: uctC_3 (RSUY_18100).
  (25R)-3alpha,7alpha-Dihydroxy-5beta-cholestanoyl-CoA <=> (25S)-3alpha,7alpha-Dihydroxy-5beta-cholestanoyl-CoA (R08739, EC 5.1.99.4). Catalysed by alpha-methylacyl-CoA racemase: uctC_3.
  3-Oxopropanoate <=> 3-Hydroxypropanoate. 3-Hydroxypropanoate + NADP+ <=> 3-Oxopropanoate + NADPH + H+ (R09289, EC 1.1.1.-). Catalysed by 3-hydroxypropanoate dehydrogenase: rutE (RSUY_14250); 3-hydroxy acid dehydrogenase / malonic semialdehyde reductase: ydfG_1 (RSUY_09480).
  Propenoyl-CoA <=> Propanoyl-CoA. Propanoyl-CoA + NADP+ <=> Propenoyl-CoA + NADPH + H+ (R00919, EC 1.3.1.-). Catalysed by acrylyl-CoA reductase (NADPH): acuI (RSUY_05800).
  2-Hydroxymuconate <=> gamma-Oxalocrotonate (R03966, EC 5.3.2.6). Catalysed by 4-oxalocrotonate tautomerase: ywhB (RSUY_10250), RSUY_47480.
  2-Hydroxy-5-methyl-cis,cis-muconate <=> 2-Oxo-5-methyl-cis-muconate (R05389, EC 5.3.2.6). Catalysed by 4-oxalocrotonate tautomerase: ywhB, RSUY_47480.
  3-Oxo-OPC8-CoA <=> OPC6-CoA. OPC6-CoA + Acetyl-CoA <=> CoA + 3-Oxo-OPC8-CoA (R07891, EC 2.3.1.16). Catalysed by acetyl-CoA acyltransferase: fadA_1, fadA_2.
  3-Oxo-OPC6-CoA <=> OPC4-CoA. OPC4-CoA + Acetyl-CoA <=> CoA + 3-Oxo-OPC6-CoA (R07895, EC 2.3.1.16). Catalysed by acetyl-CoA acyltransferase: fadA_1, fadA_2.
  3-Oxo-OPC4-CoA <=> (+)-7-Isojasmonic acid CoA. (+)-7-Isojasmonic acid CoA + Acetyl-CoA <=> CoA + 3-Oxo-OPC4-CoA (R07899, EC 2.3.1.16). Catalysed by acetyl-CoA acyltransferase: fadA_1, fadA_2.
  Acetoacetyl-CoA <=> (R)-3-Hydroxybutanoyl-CoA. (R)-3-Hydroxybutanoyl-CoA + NADP+ <=> Acetoacetyl-CoA + NADPH + H+ (R01977, EC 1.1.1.36). Catalysed by acetoacetyl-CoA reductase: phbB_1 (RSUY_20740), phbB_2 (RSUY_25960).
  2-Oxoglutarate <=> L-Glutamate. L-Glutamate + NADP+ + H2O <=> 2-Oxoglutarate + Ammonia + NADPH + H+ (R00248, EC 1.4.1.13, 1.4.1.3). Catalysed by glutamate dehydrogenase (NAD(P)+): gdhA (RSUY_27890); glutamate synthase (NADPH) large chain: gltB (RSUY_05060); glutamate synthase (NADPH) small chain: gltD (RSUY_05070).
  5'-Methylthioadenosine <=> 5-Methylthio-D-ribose. 5'-Methylthioadenosine + H2O <=> Adenine + 5-Methylthio-D-ribose (R01401, EC 3.2.2.9). Catalysed by adenosylhomocysteine nucleosidase: RSUY_01130.
  5'-Methylthioadenosine <=> S-Methyl-5-thio-D-ribose 1-phosphate. 5'-Methylthioadenosine + Orthophosphate <=> Adenine + S-Methyl-5-thio-D-ribose 1-phosphate (R01402, EC 2.4.2.28). Catalysed by purine-nucleoside/S-methyl-5'-thioadenosine phosphorylase / adenosine deaminase: yfiH.
  4-Methylthio-2-oxobutanoic acid <=> L-Methionine. 4-Methylthio-2-oxobutanoic acid + L-Glutamate <=> L-Methionine + 2-Oxoglutarate (R07396, EC 2.6.1.57). Catalysed by aromatic-amino-acid transaminase: tyrB.
  Uroporphyrinogen III <=> Precorrin 2. 2 S-Adenosyl-L-methionine + Uroporphyrinogen III <=> 2 S-Adenosyl-L-homocysteine + Precorrin 2 (R03194, EC 2.1.1.107). Catalysed by uroporphyrin-III C-methyltransferase: sumT (RSUY_24990); uroporphyrinogen III methyltransferase / synthase: hemD.
  Sirohydrochlorin <=> Cobalt-sirohydrochlorin. Sirohydrochlorin + Cobalt ion <=> Cobalt-sirohydrochlorin + 2 H+ (R05807, EC 4.99.1.3). Catalysed by sirohydrochlorin cobaltochelatase: cbiX_1 (RSUY_24970).
  Cobalt-sirohydrochlorin <=> Cobalt-factor III. Cobalt-sirohydrochlorin + S-Adenosyl-L-methionine <=> Cobalt-factor III + S-Adenosyl-L-homocysteine (R05808, EC 2.1.1.151). Catalysed by precorrin-2/cobalt-factor-2 C20-methyltransferase: cbiL (RSUY_38330).
  Cobalt-precorrin 4 <=> Cobalt-precorrin 5A. Cobalt-precorrin 4 + S-Adenosyl-L-methionine <=> Cobalt-precorrin 5A + S-Adenosyl-L-homocysteine (R05810, EC 2.1.1.271). Catalysed by precorrin-4/cobalt-precorrin-4 C11-methyltransferase: cobM (RSUY_38320).
  Cobalt-precorrin 5A <=> Cobalt-precorrin 5B. Cobalt-precorrin 5A + H2O <=> Cobalt-precorrin 5B + Acetaldehyde (R07772, EC 3.7.1.12). Catalysed by cobalt-precorrin 5A hydrolase: cbiG (RSUY_38310).
  Cobalt-precorrin 8 <=> Cobyrinate (R05814, EC 5.4.99.60). Catalysed by precorrin-8X/cobalt-precorrin-8 methylmutase: cbiX_2 (RSUY_38350).
  Geranylgeranyl diphosphate <=> Prephytoene diphosphate. 2 Geranylgeranyl diphosphate <=> Diphosphate + Prephytoene diphosphate (R02065, EC 2.5.1.32). Catalysed by 15-cis-phytoene synthase: crtB (RSUY_20540).
  Prephytoene diphosphate <=> 15-cis-Phytoene. Prephytoene diphosphate <=> Diphosphate + 15-cis-Phytoene (R04218, EC 2.5.1.32). Catalysed by 15-cis-phytoene synthase: crtB.
  trans-Anhydromevalonate 5-phosphate <=> Isopentenyl phosphate. trans-Anhydromevalonate 5-phosphate <=> Isopentenyl phosphate + CO2 (R12895, EC 4.1.1.126). Catalysed by flavin prenyltransferase: ubiX.
  Phosphoenolpyruvate <=> Pyruvate. ATP + Pyruvate <=> ADP + Phosphoenolpyruvate (R00200, EC 2.7.1.40). Catalysed by pyruvate kinase: ttuE (RSUY_02130), pykA (RSUY_26840).
  5-Oxopentanoate <=> Glutarate. 5-Oxopentanoate + NAD+ + H2O <=> Glutarate + NADH + H+ (R02401, EC 1.2.1.20). Catalysed by succinate-semialdehyde dehydrogenase / glutarate-semialdehyde dehydrogenase: davD_1, davD_2, gabD_2, gabD_4.
  Glutarate <=> Glutaryl-CoA. Glutarate + Succinyl-CoA <=> Glutaryl-CoA + Succinate (R13035, EC 2.8.3.-). Catalysed by glutaryl-CoA transferase: uctC_2 (RSUY_10120).
  Glutaryl-CoA <=> Crotonoyl-CoA. Glutaryl-CoA + Electron-transferring flavoprotein <=> Crotonoyl-CoA + Reduced electron-transferring flavoprotein + CO2 (R02488, EC 1.3.8.6). Catalysed by glutaryl-CoA dehydrogenase: mmgC_1 (RSUY_09740).
  Delta1-Piperideine-2-carboxylate <=> L-Pipecolate. L-Pipecolate + NADP+ <=> Delta1-Piperideine-2-carboxylate + NADPH + H+ (R02203, EC 1.5.1.1). Catalysed by 1-piperideine-2-carboxylate/1-pyrroline-2-carboxylate reductase [NAD(P)H]: rapL_1 (RSUY_01390).
  L-2-Aminoadipate 6-semialdehyde <=> L-2-Aminoadipate (R13037). Catalysed by L-aminoadipate-semialdehyde dehydrogenase: gabD_1 (RSUY_30860), gabD_3 (RSUY_45690).
  L-2-Aminoadipate <=> 2-Oxoadipate. L-2-Aminoadipate + 2-Oxoglutarate <=> 2-Oxoadipate + L-Glutamate (R01939, EC 2.6.1.39). Catalysed by 2-aminoadipate transaminase: lysN_1 (RSUY_14060), lysN_3 (RSUY_30500).
  Precorrin 2 <=> Precorrin 3A. S-Adenosyl-L-methionine + Precorrin 2 <=> S-Adenosyl-L-homocysteine + Precorrin 3A + H+ (R03948, EC 2.1.1.130). Catalysed by precorrin-2/cobalt-factor-2 C20-methyltransferase: cbiL.
  Precorrin 4 <=> Precorrin 5. S-Adenosyl-L-methionine + Precorrin 4 <=> S-Adenosyl-L-homocysteine + Precorrin 5 (R05181, EC 2.1.1.133). Catalysed by precorrin-4/cobalt-precorrin-4 C11-methyltransferase: cobM.
  Precorrin 8X <=> Hydrogenobyrinate (R05177, EC 5.4.99.61). Catalysed by precorrin-8X/cobalt-precorrin-8 methylmutase: cbiX_2.
  Hydrogenobyrinate a,c diamide <=> Cob(II)yrinate a,c diamide. Hydrogenobyrinate a,c diamide + Cobalt ion + ATP + H2O <=> Cob(II)yrinate a,c diamide + Orthophosphate + ADP + H+ (R05227, EC 6.6.1.2). Catalysed by cobaltochelatase CobN: cobN (RSUY_38380).
  5-Phospho-alpha-D-ribose 1-diphosphate <=> 1-(5-Phospho-D-ribosyl)-ATP. 1-(5-Phospho-D-ribosyl)-ATP + Diphosphate <=> ATP + 5-Phospho-alpha-D-ribose 1-diphosphate (R01071, EC 2.4.2.17). Catalysed by ATP phosphoribosyltransferase: hisG (RSUY_05190); ATP phosphoribosyltransferase regulatory subunit: RSUY_16530.
  5-(5-Phospho-D-ribosylaminoformimino)-1-(5-phosphoribosyl)-imidazole-4-carboxamide <=> N-(5'-Phospho-D-1'-ribulosylformimino)-5-amino-1-(5''-phospho-D-ribosyl)-4-imidazolecarboxamide (R04640, EC 5.3.1.16). Catalysed by phosphoribosylformimino-5-aminoimidazole carboxamide ribotide isomerase: RSUY_05240.
  N-(5'-Phospho-D-1'-ribulosylformimino)-5-amino-1-(5''-phospho-D-ribosyl)-4-imidazolecarboxamide <=> D-erythro-1-(Imidazol-4-yl)glycerol 3-phosphate. N-(5'-Phospho-D-1'-ribulosylformimino)-5-amino-1-(5''-phospho-D-ribosyl)-4-imidazolecarboxamide + L-Glutamine <=> D-erythro-1-(Imidazol-4-yl)glycerol 3-phosphate + 1-(5'-Phosphoribosyl)-5-amino-4-imidazolecarboxamide + L-Glutamate (R04558, EC 4.3.2.10). Catalysed by imidazole glycerol-phosphate synthase subunit HisF: hisF (RSUY_05250).
  D-erythro-1-(Imidazol-4-yl)glycerol 3-phosphate <=> 3-(Imidazol-4-yl)-2-oxopropyl phosphate. D-erythro-1-(Imidazol-4-yl)glycerol 3-phosphate <=> 3-(Imidazol-4-yl)-2-oxopropyl phosphate + H2O (R03457, EC 4.2.1.19). Catalysed by imidazoleglycerol-phosphate dehydratase: hisB (RSUY_05220).
  3-(Imidazol-4-yl)-2-oxopropyl phosphate <=> L-Histidinol phosphate. L-Histidinol phosphate + 2-Oxoglutarate <=> 3-(Imidazol-4-yl)-2-oxopropyl phosphate + L-Glutamate (R03243, EC 2.6.1.9). Catalysed by histidinol-phosphate aminotransferase: RSUY_05210, RSUY_11030.
  Hydroxypyruvate <=> D-Glycerate. D-Glycerate + NAD+ <=> Hydroxypyruvate + NADH + H+ (R01388, EC 1.1.1.81). Catalysed by glyoxylate/hydroxypyruvate/2-ketogluconate reductase: ghrB_1 (RSUY_14530), ghrB_2 (RSUY_40960); glyoxylate/hydroxypyruvate reductase: RSUY_30210, ghrA (RSUY_42150).
  D-Glycerate <=> 2-Phospho-D-glycerate. D-Glycerate + ATP <=> 2-Phospho-D-glycerate + ADP (R08572, EC 2.7.1.165). Catalysed by glycerate 2-kinase: ttuD_1 (RSUY_02140), ttuD_2 (RSUY_27820).
  2-Phosphoglycolate <=> Glycolate. 2-Phosphoglycolate + H2O <=> Glycolate + Orthophosphate (R01334, EC 3.1.3.18). Catalysed by phosphoglycolate phosphatase: cbbZC (RSUY_05900), RSUY_14610, gph_2 (RSUY_26770), gph_3 (RSUY_37360).
  Glycolate + Oxygen <=> Glyoxylate + Hydrogen peroxide (R00475, EC 1.1.3.15). Catalysed by glycolate dehydrogenase FAD-linked subunit: RSUY_07970; glycolate dehydrogenase iron-sulfur subunit: lutA_1 (RSUY_07950).
  Glyoxylate + L-Glutamate <=> 2-Oxoglutarate + Glycine. Glycine + 2-Oxoglutarate <=> Glyoxylate + L-Glutamate (R00372, EC 2.6.1.-). Catalysed by 2-aminoadipate transaminase: lysN_1, lysN_3.
  Glyoxylate <=> Glycine. L-Alanine + Glyoxylate <=> Pyruvate + Glycine (R00369, EC 2.6.1.-). Catalysed by 2-aminoadipate transaminase: lysN_1, lysN_3.
  Hydroxypyruvate <=> D-Glycerate. D-Glycerate + NADP+ <=> Hydroxypyruvate + NADPH + H+ (R01392, EC 1.1.1.79, 1.1.1.81). Catalysed by glyoxylate/hydroxypyruvate/2-ketogluconate reductase: ghrB_1, ghrB_2; glyoxylate/hydroxypyruvate reductase: RSUY_30210, ghrA.
  (S)-3-Acetyloctanal <=> 2-Methyl-3-n-amyl-dihydropyrrole. (S)-3-Acetyloctanal + Amino acid <=> 2-Methyl-3-n-amyl-dihydropyrrole + 2-Oxo acid (R11672, EC 2.6.1.-). Catalysed by 3-acetyloctanal aminotransferase: patA_2 (RSUY_44360).
  Uridine <=> alpha-D-Ribose 1-phosphate. Uridine + Orthophosphate <=> Uracil + alpha-D-Ribose 1-phosphate (R01876, EC 2.4.2.2). Catalysed by purine/pyrimidine-nucleoside phosphorylase: RSUY_08590.
  Demethylmenaquinol <=> Menaquinol. Demethylmenaquinol + S-Adenosyl-L-methionine <=> Menaquinol + S-Adenosyl-L-homocysteine (R09736, EC 2.1.1.163). Catalysed by demethylmenaquinone methyltransferase / 2-methoxy-6-polyprenyl-1,4-benzoquinol methylase: RSUY_28110.
  trans-Cinnamate <=> cis-3-(3-Carboxyethenyl)-3,5-cyclohexadiene-1,2-diol. trans-Cinnamate + Oxygen + NADH + H+ <=> cis-3-(3-Carboxyethenyl)-3,5-cyclohexadiene-1,2-diol + NAD+ (R06783, EC 1.14.12.19). Catalysed by 3-phenylpropionate/trans-cinnamate dioxygenase ferredoxin reductase component: RSUY_16670; 3-phenylpropionate/trans-cinnamate dioxygenase ferredoxin component: ndoA (RSUY_16720).
  trans-3-Hydroxycinnamate <=> trans-2,3-Dihydroxycinnamate. trans-3-Hydroxycinnamate + Oxygen + NADH + H+ <=> trans-2,3-Dihydroxycinnamate + H2O + NAD+ (R06787, EC 1.14.13.127). Catalysed by 3-(3-hydroxy-phenyl)propionate hydroxylase: RSUY_39030.
  p-Tolualdehyde <=> Toluate. p-Tolualdehyde + NADP+ + H2O <=> Toluate + NADPH + H+ (R05289, EC 1.2.1.28). Catalysed by benzaldehyde dehydrogenase (NAD): xylC (RSUY_35630).
  2-Methylbenzaldehyde <=> o-Toluate. 2-Methylbenzaldehyde + NADP+ + H2O <=> o-Toluate + NADPH + H+ (R05663, EC 1.2.1.28). Catalysed by benzaldehyde dehydrogenase (NAD): xylC.
  3-Methylbenzaldehyde <=> m-Methylbenzoate. 3-Methylbenzaldehyde + NADP+ + H2O <=> m-Methylbenzoate + NADPH + H+ (R05664, EC 1.2.1.28). Catalysed by benzaldehyde dehydrogenase (NAD): xylC.
  Coproporphyrin III <=> Fe-coproporphyrin III. Fe-coproporphyrin III + 2 H+ <=> Coproporphyrin III + Fe2+ (R11329, EC 4.99.1.9). Catalysed by protoporphyrin/coproporphyrin ferrochelatase: hemH.
  D-Mannose 6-phosphate <=> D-Mannose 1-phosphate (R01818, EC 5.4.2.8). Catalysed by phosphomannomutase / phosphoglucomutase: algC.
  Isopenicillin N <=> Penicillin N (R04147, EC 5.1.1.17). Catalysed by isopenicillin-N epimerase: cefD (RSUY_02990).
  4-(Cytidine 5'-diphospho)-2-C-methyl-D-erythritol <=> 2-Phospho-4-(cytidine 5'-diphospho)-2-C-methyl-D-erythritol. 4-(Cytidine 5'-diphospho)-2-C-methyl-D-erythritol + ATP <=> 2-Phospho-4-(cytidine 5'-diphospho)-2-C-methyl-D-erythritol + ADP (R05634, EC 2.7.1.148). Catalysed by 4-diphosphocytidyl-2-C-methyl-D-erythritol kinase: ispE (RSUY_28780).
  2-C-Methyl-D-erythritol 2,4-cyclodiphosphate <=> 1-Hydroxy-2-methyl-2-butenyl 4-diphosphate. 2-C-Methyl-D-erythritol 2,4-cyclodiphosphate + 2 Reduced ferredoxin <=> 1-Hydroxy-2-methyl-2-butenyl 4-diphosphate + H2O + 2 Oxidized ferredoxin (R08689, EC 1.17.7.1). Catalysed by (E)-4-hydroxy-3-methylbut-2-enyl-diphosphate synthase: ispG (RSUY_16430).
  2-C-Methyl-D-erythritol 2,4-cyclodiphosphate <=> 1-Hydroxy-2-methyl-2-butenyl 4-diphosphate. 1-Hydroxy-2-methyl-2-butenyl 4-diphosphate + H2O + Oxidized flavodoxin <=> 2-C-Methyl-D-erythritol 2,4-cyclodiphosphate + Reduced flavodoxin (R10859, EC 1.17.7.3). Catalysed by (E)-4-hydroxy-3-methylbut-2-enyl-diphosphate synthase: ispG.
  1-Hydroxy-2-methyl-2-butenyl 4-diphosphate <=> Isopentenyl diphosphate. 1-Hydroxy-2-methyl-2-butenyl 4-diphosphate + 2 Reduced ferredoxin + 2 H+ <=> Isopentenyl diphosphate + 2 Oxidized ferredoxin + H2O (R05884, EC 1.17.7.4). Catalysed by 4-hydroxy-3-methylbut-2-en-1-yl diphosphate reductase: ispH (RSUY_25220).
  Oxaloacetate <=> L-Aspartate. L-Aspartate + 2-Oxoglutarate <=> Oxaloacetate + L-Glutamate (R00355, EC 2.6.1.1). Catalysed by aspartate aminotransferase: RSUY_40980, RSUY_44180.
  Pyruvate <=> L-Alanine. L-Alanine + 2-Oxoglutarate <=> Pyruvate + L-Glutamate (R00258, EC 2.6.1.2). Catalysed by alanine-synthesizing transaminase: alaA (RSUY_17640).
  Anthraniloyl-CoA <=> 2-Methylquinolin-4-ol. Anthraniloyl-CoA + 2 Malonyl-CoA <=> 2-Methylquinolin-4-ol + 3 CO2 + 3 CoA (R12049, EC 2.3.1.-). Catalysed by acyl carrier protein: RSUY_14720, RSUY_28360.
  Indoleglycerol phosphate <=> Indole. Indoleglycerol phosphate <=> Indole + D-Glyceraldehyde 3-phosphate (R02340, EC 4.2.1.20). Catalysed by tryptophan synthase alpha chain: RSUY_11630, RSUY_22880; tryptophan synthase beta chain: RSUY_11640, trpB.
  Acetate <=> Acetyl-CoA. ATP + Acetate + CoA <=> AMP + Diphosphate + Acetyl-CoA (R00235, EC 6.2.1.1). Catalysed by acetyl-CoA synthetase: RSUY_22620, acsA_1 (RSUY_38620), acsA_2 (RSUY_45090).
  5,10-Methylenetetrahydrofolate <=> 5-Methyltetrahydrofolate. 5-Methyltetrahydrofolate + NAD+ <=> 5,10-Methylenetetrahydrofolate + NADH + H+ (R07168, EC 1.5.1.54). Catalysed by methylenetetrahydrofolate reductase (NADH): metF (RSUY_31510).
  L-4-Hydroxyphenylglycine + L-Arginine + L-Serine <=> Nocardicin G. 5 ATP + 3 L-4-Hydroxyphenylglycine + L-Arginine + L-Serine + H2O <=> 5 AMP + 5 Diphosphate + Nocardicin G + L-4-Hydroxyphenylglycyl-L-arginine (R10880). Catalysed by MbtH protein: RSUY_02850, RSUY_38510.
  2-Dehydro-3-deoxy-D-gluconate <=> 2-Dehydro-3-deoxy-6-phospho-D-gluconate. ATP + 2-Dehydro-3-deoxy-D-gluconate <=> ADP + 2-Dehydro-3-deoxy-6-phospho-D-gluconate (R01541, EC 2.7.1.45). Catalysed by 2-dehydro-3-deoxygluconokinase: kdgK_2 (RSUY_43630).
  Thiamin monophosphate <=> Thiamine. Thiamin monophosphate + H2O <=> Thiamine + Orthophosphate (R02135, EC 3.1.3.1, 3.1.3.100). Catalysed by alkaline phosphatase: phoA_1, phoA_2; ribosome biogenesis GTPase / thiamine phosphate phosphatase: rsgA (RSUY_13590).
  2-trans,6-trans-Farnesal <=> Farnesoic acid. 2-trans,6-trans-Farnesal + NAD+ + H2O <=> Farnesoic acid + NADH + H+ (R08146, EC 1.2.1.3). Catalysed by aldehyde dehydrogenase (NAD+): ald (RSUY_18980), puuC_2 (RSUY_24330), puuC_3 (RSUY_42130).
  3-Ureidopropionate <=> beta-Alanine. 3-Ureidopropionate + H2O <=> beta-Alanine + CO2 + Ammonia (R00905, EC 3.5.1.6). Catalysed by beta-ureidopropionase / N-carbamoyl-L-amino-acid hydrolase: amaB (RSUY_07610).
  (R)-3-Ureidoisobutyrate <=> (R)-3-Amino-2-methylpropanoate. (R)-3-Ureidoisobutyrate + H2O <=> (R)-3-Amino-2-methylpropanoate + CO2 + Ammonia (R04666, EC 3.5.1.6). Catalysed by beta-ureidopropionase / N-carbamoyl-L-amino-acid hydrolase: amaB.
  L-Histidine <=> Urocanate. L-Histidine <=> Urocanate + Ammonia (R01168, EC 4.3.1.3). Catalysed by histidine ammonia-lyase: hutH (RSUY_08160).
  Naphthalene <=> cis-1,2-Dihydronaphthalene-1,2-diol. Naphthalene + Oxygen + NADH + H+ <=> cis-1,2-Dihydronaphthalene-1,2-diol + NAD+ (R02968, EC 1.14.12.12). Catalysed by naphthalene 1,2-dioxygenase ferredoxin component: RSUY_15100; naphthalene 1,2-dioxygenase ferredoxin reductase component: RSUY_15130.
  L-Threonine <=> 2-Oxobutanoate. L-Threonine <=> 2-Oxobutanoate + Ammonia (R00996, EC 4.3.1.19). Catalysed by threonine dehydratase: ilvA (RSUY_28200).
  S-Adenosyl-L-homocysteine <=> S-Ribosyl-L-homocysteine. S-Adenosyl-L-homocysteine + H2O <=> S-Ribosyl-L-homocysteine + Adenine (R00194, EC 3.2.2.9). Catalysed by adenosylhomocysteine nucleosidase: RSUY_01130.
  7,8-Dihydroneopterin 3'-triphosphate <=> 6-Pyruvoyltetrahydropterin. 7,8-Dihydroneopterin 3'-triphosphate <=> 6-Pyruvoyltetrahydropterin + Triphosphate (R04286, EC 4.2.3.12). Catalysed by 6-pyruvoyltetrahydropterin/6-carboxytetrahydropterin synthase: queD.
  L-Serine <=> O-Acetyl-L-serine. L-Serine + Acetyl-CoA <=> O-Acetyl-L-serine + CoA (R00586, EC 2.3.1.30). Catalysed by serine O-acetyltransferase: cysE (RSUY_15810).
  (2R)-O-Phospho-3-sulfolactate <=> (2R)-3-Sulfolactate. (2R)-O-Phospho-3-sulfolactate + H2O <=> (2R)-3-Sulfolactate + Orthophosphate (R05789, EC 3.1.3.71). Catalysed by 2-phosphosulfolactate phosphatase: comB (RSUY_17090).
  (2R)-3-Sulfolactate <=> 3-Sulfopyruvate. (2R)-3-Sulfolactate + NAD+ <=> 3-Sulfopyruvate + NADH + H+ (R07136, EC 1.1.1.37). Catalysed by malate dehydrogenase: mdh.
  L-Arginine <=> L-Ornithine + Urea. L-Arginine + H2O <=> L-Ornithine + Urea (R00551, EC 3.5.3.1). Catalysed by arginase: rocF (RSUY_30890).
  D-glycero-beta-D-manno-Heptose 7-phosphate <=> D-glycero-beta-D-manno-Heptose 1,7-bisphosphate. ATP + D-glycero-beta-D-manno-Heptose 7-phosphate <=> ADP + D-glycero-beta-D-manno-Heptose 1,7-bisphosphate (R05646, EC 2.7.1.167). Catalysed by D-glycero-beta-D-manno-heptose-7-phosphate kinase: rfaE (RSUY_11120).
  Propanoyl-CoA <=> Propenoyl-CoA. Electron-transferring flavoprotein + Propanoyl-CoA <=> Reduced electron-transferring flavoprotein + Propenoyl-CoA (R04432, EC 1.3.8.1). Catalysed by butyryl-CoA dehydrogenase: mmgC_3.
  3-Oxopropanoate <=> Acetyl-CoA. 3-Oxopropanoate + CoA + NAD+ <=> Acetyl-CoA + CO2 + NADH + H+ (R00705, EC 1.2.1.18, 1.2.1.27). Catalysed by malonate-semialdehyde dehydrogenase (acetylating) / methylmalonate-semialdehyde dehydrogenase: mmsA (RSUY_38610), bauC (RSUY_42520).
  3-Oxopropanoate <=> Acetyl-CoA. 3-Oxopropanoate + CoA + NADP+ <=> Acetyl-CoA + CO2 + NADPH + H+ (R00706, EC 1.2.1.18). Catalysed by malonate-semialdehyde dehydrogenase (acetylating) / methylmalonate-semialdehyde dehydrogenase: mmsA, bauC.
  O-Phospho-L-homoserine <=> L-Threonine. O-Phospho-L-homoserine + H2O <=> L-Threonine + Orthophosphate (R01466, EC 4.2.3.1). Catalysed by threonine synthase: thrC (RSUY_17660).
  5-Carboxymethyl-2-hydroxymuconate <=> 5-Carboxy-2-oxohept-3-enedioate (R04379, EC 5.3.3.10). Catalysed by 5-carboxymethyl-2-hydroxymuconate isomerase: hpcD (RSUY_24980).
  L-Serine <=> Pyruvate. L-Serine <=> Pyruvate + Ammonia (R00220, EC 4.3.1.17, 4.3.1.19). Catalysed by L-serine dehydratase: sdaA (RSUY_01980); threonine dehydratase: ilvA.
  3-Aminopropanal <=> beta-Alanine. 3-Aminopropanal + NAD+ + H2O <=> beta-Alanine + NADH + H+ (R00904, EC 1.2.1.3). Catalysed by aldehyde dehydrogenase (NAD+): ald, puuC_2, puuC_3.
  8-Amino-7-(carboxyamino)nonanoate <=> Dethiobiotin. 8-Amino-7-(carboxyamino)nonanoate + ATP <=> Dethiobiotin + ADP + Orthophosphate (R12934, EC 6.3.3.3). Catalysed by dethiobiotin synthetase: bioD1.
  CDP-4-dehydro-6-deoxy-D-glucose <=> CDP-4-dehydro-3,6-dideoxy-D-glucose. CDP-4-dehydro-3,6-dideoxy-D-glucose + NAD+ + H2O <=> CDP-4-dehydro-6-deoxy-D-glucose + NADH + H+ (R03391, EC 1.17.1.1). Catalysed by CDP-4-dehydro-6-deoxyglucose reductase, E3: ascD (RSUY_25140).
  CDP-4-dehydro-6-deoxy-D-glucose <=> CDP-4-dehydro-3,6-dideoxy-D-glucose. CDP-4-dehydro-3,6-dideoxy-D-glucose + NADP+ + H2O <=> CDP-4-dehydro-6-deoxy-D-glucose + NADPH + H+ (R03392, EC 1.17.1.1). Catalysed by CDP-4-dehydro-6-deoxyglucose reductase, E3: ascD.
  L-Histidine <=> Hercynine. L-Histidine + 3 S-Adenosyl-L-methionine + H+ <=> Hercynine + 3 S-Adenosyl-L-homocysteine (R01169, EC 2.1.1.44). Catalysed by L-histidine Nalpha-methyltransferase: egtD (RSUY_13700).
  1D-myo-Inositol 3-phosphate <=> myo-Inositol. 1D-myo-Inositol 3-phosphate + H2O <=> myo-Inositol + Orthophosphate (R01187, EC 3.1.3.25). Catalysed by myo-inositol-1(or 4)-monophosphatase: suhB (RSUY_15790).
  N4-Acetylaminobutanal <=> 4-Acetamidobutanoate. N4-Acetylaminobutanal + NAD+ + H2O <=> 4-Acetamidobutanoate + NADH + H+ (R05050, EC 1.2.1.3). Catalysed by aldehyde dehydrogenase (NAD+): ald, puuC_2, puuC_3.
  gamma-Glutamyl-gamma-aminobutyraldehyde <=> 4-(L-gamma-Glutamylamino)butanoate. gamma-Glutamyl-gamma-aminobutyraldehyde + NAD+ + H2O <=> 4-(L-gamma-Glutamylamino)butanoate + NADH + H+ (R07417, EC 1.2.1.99). Catalysed by 4-(gamma-glutamylamino)butanal dehydrogenase: puuC_1 (RSUY_07690).
  gamma-Glutamyl-gamma-aminobutyraldehyde <=> 4-(L-gamma-Glutamylamino)butanoate. gamma-Glutamyl-gamma-aminobutyraldehyde + NADP+ + H2O <=> 4-(L-gamma-Glutamylamino)butanoate + NADPH + H+ (R07418, EC 1.2.1.99). Catalysed by 4-(gamma-glutamylamino)butanal dehydrogenase: puuC_1.
  L-Tyrosine <=> 3,4-Dihydroxy-L-phenylalanine. L-Tyrosine + Oxygen <=> 3,4-Dihydroxy-L-phenylalanine + H2O (R00731, EC 1.14.18.1). Catalysed by tyrosinase: melC2_1 (RSUY_22190), melC2_2 (RSUY_29370).
  (S)-Malate <=> Pyruvate + CO2. (S)-Malate + NADP+ <=> Pyruvate + CO2 + NADPH + H+ (R00216, EC 1.1.1.40). Catalysed by malate dehydrogenase (oxaloacetate-decarboxylating)(NADP+): maeB_1 (RSUY_07080), maeB_2 (RSUY_13130).
  (R)-2-Methylmalate <=> 2-Methylmaleate. (R)-2-Methylmalate <=> 2-Methylmaleate + H2O (R03896, EC 4.2.1.35). Catalysed by 3-isopropylmalate/(R)-2-methylmalate dehydratase small subunit: leuD1.
  2-Methylmaleate <=> D-erythro-3-Methylmalate. 2-Methylmaleate + H2O <=> D-erythro-3-Methylmalate (R03898, EC 4.2.1.35). Catalysed by 3-isopropylmalate/(R)-2-methylmalate dehydratase small subunit: leuD1.
  1-Acyl-sn-glycerol 3-phosphate <=> Phosphatidate. Phosphatidate + CoA <=> 1-Acyl-sn-glycerol 3-phosphate + Acyl-CoA (R02241, EC 2.3.1.51). Catalysed by 1-acyl-sn-glycerol-3-phosphate acyltransferase: plsC_1 (RSUY_08970), plsC_2 (RSUY_27400).
  2,5-Dioxopentanoate <=> 2-Oxoglutarate. 2,5-Dioxopentanoate + NADP+ + H2O <=> 2-Oxoglutarate + NADPH + H+ (R00264, EC 1.2.1.3). Catalysed by aldehyde dehydrogenase (NAD+): ald, puuC_2, puuC_3.
  Prephenate <=> 3-(4-Hydroxyphenyl)pyruvate. Prephenate + NAD+ <=> 3-(4-Hydroxyphenyl)pyruvate + CO2 + NADH + H+ (R01728, EC 1.3.1.12). Catalysed by prephenate dehydrogenase: RSUY_11040.
  Prephenate <=> L-Arogenate. Oxaloacetate + L-Arogenate <=> L-Aspartate + Prephenate (R01731, EC 2.6.1.57). Catalysed by aromatic-amino-acid transaminase: tyrB.
  Benzaldehyde <=> Benzoate. Benzaldehyde + NAD+ + H2O <=> Benzoate + NADH + H+ (R01419, EC 1.2.1.28). Catalysed by benzaldehyde dehydrogenase (NAD): xylC.
  L-Arogenate <=> L-Phenylalanine. L-Arogenate <=> L-Phenylalanine + H2O + CO2 (R00691, EC 4.2.1.51, 4.2.1.91). Catalysed by cyclohexadienyl dehydratase: pheC; chorismate mutase / prephenate dehydratase: pheA.

The pathway described above: Metabolic pathways - Ralstonia solanacearum UY031
KEGG pathway rsy01100
